AGORA2 Pseudomonas putida DOT T1E: Pentose and glucuronate interconversions
Organism: Pseudomonas putida DOT T1E
4 reactions and 6 genes.
Reactions are grouped by the subsystem they have in other AGORA2 strains.

- 2,5-Dioxopentanoate + H2O + NADP+ <-> 2-Oxoglutarate + 2 H+ + NADPH in the cytoplasm. 2,5-dioxopentanoate:NADP+ 5-oxidoreductase (EC 1.2.1.3, 1.2.1.26), encoded by T1E_RS16015 or T1E_RS24980. MetaNetX MNXR5727.
- D-ribulose 5-phosphate(2-) <-> D-Arabinose 5-phosphate in the cytoplasm. arabinose-5-phosphate isomerase (EC 5.3.1.13), encoded by T1E_RS25865 or T1E_RS15595. MetaNetX MNXR300.
- D-Altronate -> 2-Dehydro-3-deoxy-D-gluconate + H2O in the cytoplasm. altronate hydrolase (EC 4.2.1.7), encoded by T1E_RS21790. MetaNetX MNXR686.
- L-Ribulose 5-phosphate <-> L-Xylulose 5-phosphate in the cytoplasm. L-ribulose-5-phosphate 3-epimerase, encoded by 1196325.3.2130_38.peg. MetaNetX MNXR5347.

Genes: T1E_RS16015, T1E_RS24980, T1E_RS25865, T1E_RS15595, T1E_RS21790, 1196325.3.2130_38.peg